One subsystem of output_orthofinder_from_LF82 (PaulineGHG/aucomana), a genome-scale metabolic model of an organism or community that the file does not name: 3 reactions and 4 genes.

- D-glycerate + ATP -> H+ + 2-phospho-D-glycerate + ADP in the cytosol. glycerate kinase 1, encoded by SF3161.
- 2-phospho-D-glycerate <-> H2O + phosphoenolpyruvate in the cytosol. enolase, encoded by SF2794.
- H+ + phosphoenolpyruvate + ADP -> pyruvate + ATP in the cytosol. Pyruvate kinase II, encoded by (SF1864) or (SF1705).

Subsystem: Entner-Doudoroff pathway II (non-phosphorylative)